Biosynthesis of amino acids - Kwoniella europaea
KEGG pathway ker01230
Organism: Kwoniella europaea (Eukaryotes > Fungi > Basidiomycetes > Tremellomycetes)
The steps and any description are KEGG's general ones. This genome's genes are matched to them by orthology.
Class: Pathway map

[Histidine biosynthesis, PRPP => histidine (module M00026, complete in this genome)]
1) 5-Phospho-alpha-D-ribose 1-diphosphate => 1-(5-Phospho-D-ribosyl)-ATP. 1-(5-Phospho-D-ribosyl)-ATP + Diphosphate <=> ATP + 5-Phospho-alpha-D-ribose 1-diphosphate (R01071, EC 2.4.2.17). Catalysed by ATP phosphoribosyltransferase: V865_006038 (91104839).
2) 1-(5-Phospho-D-ribosyl)-ATP => Phosphoribosyl-AMP. 1-(5-Phospho-D-ribosyl)-ATP + H2O <=> Phosphoribosyl-AMP + Diphosphate (R04035, EC 3.6.1.31). Catalysed by phosphoribosyl-ATP pyrophosphohydrolase / phosphoribosyl-AMP cyclohydrolase / histidinol dehydrogenase: V865_002736 (91101540).
3) Phosphoribosyl-AMP => 5-(5-Phospho-D-ribosylaminoformimino)-1-(5-phosphoribosyl)-imidazole-4-carboxamide. Phosphoribosyl-AMP + H2O <=> 5-(5-Phospho-D-ribosylaminoformimino)-1-(5-phosphoribosyl)-imidazole-4-carboxamide (R04037, EC 3.5.4.19). Catalysed by phosphoribosyl-ATP pyrophosphohydrolase / phosphoribosyl-AMP cyclohydrolase / histidinol dehydrogenase: V865_002736.
4) 5-(5-Phospho-D-ribosylaminoformimino)-1-(5-phosphoribosyl)-imidazole-4-carboxamide <=> N-(5'-Phospho-D-1'-ribulosylformimino)-5-amino-1-(5''-phospho-D-ribosyl)-4-imidazolecarboxamide (R04640, EC 5.3.1.16). Catalysed by phosphoribosylformimino-5-aminoimidazole carboxamide ribotide isomerase: V865_008428 (91107229).
5) N-(5'-Phospho-D-1'-ribulosylformimino)-5-amino-1-(5''-phospho-D-ribosyl)-4-imidazolecarboxamide => D-erythro-1-(Imidazol-4-yl)glycerol 3-phosphate. N-(5'-Phospho-D-1'-ribulosylformimino)-5-amino-1-(5''-phospho-D-ribosyl)-4-imidazolecarboxamide + L-Glutamine <=> D-erythro-1-(Imidazol-4-yl)glycerol 3-phosphate + 1-(5'-Phosphoribosyl)-5-amino-4-imidazolecarboxamide + L-Glutamate (R04558, EC 4.3.2.10). Catalysed by imidazole glycerol-phosphate synthase: V865_006505 (91105306).
6) D-erythro-1-(Imidazol-4-yl)glycerol 3-phosphate => 3-(Imidazol-4-yl)-2-oxopropyl phosphate. D-erythro-1-(Imidazol-4-yl)glycerol 3-phosphate <=> 3-(Imidazol-4-yl)-2-oxopropyl phosphate + H2O (R03457, EC 4.2.1.19). Catalysed by imidazoleglycerol-phosphate dehydratase: V865_006683 (91105484).
7) 3-(Imidazol-4-yl)-2-oxopropyl phosphate => L-Histidinol phosphate. L-Histidinol phosphate + 2-Oxoglutarate <=> 3-(Imidazol-4-yl)-2-oxopropyl phosphate + L-Glutamate (R03243, EC 2.6.1.9). Catalysed by histidinol-phosphate aminotransferase: V865_008249 (91107050).
8) L-Histidinol phosphate => L-Histidinol. L-Histidinol phosphate + H2O <=> L-Histidinol + Orthophosphate (R03013, EC 3.1.3.15). Catalysed by histidinol-phosphatase (PHP family): V865_007445 (91106246).
9) L-Histidinol => L-Histidinal. L-Histidinol + NAD+ <=> L-Histidinal + NADH + H+ (R03012, EC 1.1.1.23). Catalysed by phosphoribosyl-ATP pyrophosphohydrolase / phosphoribosyl-AMP cyclohydrolase / histidinol dehydrogenase: V865_002736.
10) L-Histidinal => L-Histidine. L-Histidinal + H2O + NAD+ <=> L-Histidine + NADH + H+ (R01163, EC 1.1.1.23). Catalysed by phosphoribosyl-ATP pyrophosphohydrolase / phosphoribosyl-AMP cyclohydrolase / histidinol dehydrogenase: V865_002736.

[Shikimate pathway, phosphoenolpyruvate + erythrose-4P => chorismate (module M00022, complete in this genome)]
1) Phosphoenolpyruvate + D-Erythrose 4-phosphate => 2-Dehydro-3-deoxy-D-arabino-heptonate 7-phosphate. Phosphoenolpyruvate + D-Erythrose 4-phosphate + H2O <=> 2-Dehydro-3-deoxy-D-arabino-heptonate 7-phosphate + Orthophosphate (R01826, EC 2.5.1.54). Catalysed by 3-deoxy-7-phosphoheptulonate synthase: V865_002005 (91100809), V865_006134 (91104935), V865_007365 (91106166).
2) 2-Dehydro-3-deoxy-D-arabino-heptonate 7-phosphate => 3-Dehydroquinate. 2-Dehydro-3-deoxy-D-arabino-heptonate 7-phosphate <=> 3-Dehydroquinate + Orthophosphate (R03083, EC 4.2.3.4). Catalysed by 3-dehydroquinate synthase: V865_000700 (91099504); pentafunctional AROM polypeptide: V865_008339 (91107140).
3) 3-Dehydroquinate => 3-Dehydroshikimate. 3-Dehydroquinate <=> 3-Dehydroshikimate + H2O (R03084, EC 4.2.1.10). Catalysed by pentafunctional AROM polypeptide: V865_008339.
4) 3-Dehydroshikimate => Shikimate. Shikimate + NADP+ <=> 3-Dehydroshikimate + NADPH + H+ (R02413, EC 1.1.1.25). Catalysed by pentafunctional AROM polypeptide: V865_008339.
5) Shikimate => Shikimate 3-phosphate. ATP + Shikimate <=> ADP + Shikimate 3-phosphate (R02412, EC 2.7.1.71). Catalysed by pentafunctional AROM polypeptide: V865_008339.
6) Shikimate 3-phosphate => 5-O-(1-Carboxyvinyl)-3-phosphoshikimate. Phosphoenolpyruvate + Shikimate 3-phosphate <=> Orthophosphate + 5-O-(1-Carboxyvinyl)-3-phosphoshikimate (R03460, EC 2.5.1.19). Catalysed by pentafunctional AROM polypeptide: V865_008339.
7) 5-O-(1-Carboxyvinyl)-3-phosphoshikimate => Chorismate. 5-O-(1-Carboxyvinyl)-3-phosphoshikimate <=> Chorismate + Orthophosphate (R01714, EC 4.2.3.5). Catalysed by chorismate synthase: V865_006764 (91105565).

[Lysine biosynthesis, AAA pathway, 2-oxoglutarate => 2-aminoadipate => lysine (module M00030, complete in this genome)]
1) 2-Oxoglutarate + Acetyl-CoA => (R)-2-Hydroxybutane-1,2,4-tricarboxylate. Acetyl-CoA + H2O + 2-Oxoglutarate <=> (R)-2-Hydroxybutane-1,2,4-tricarboxylate + CoA (R00271, EC 2.3.3.14). Catalysed by homocitrate synthase: V865_006002 (91104803).
2) (R)-2-Hydroxybutane-1,2,4-tricarboxylate => (Z)-But-1-ene-1,2,4-tricarboxylate. (R)-2-Hydroxybutane-1,2,4-tricarboxylate <=> (Z)-But-1-ene-1,2,4-tricarboxylate + H2O (R03444, EC 4.2.1.-). Catalysed by homoaconitase: V865_005274 (91104075).
3) (Z)-But-1-ene-1,2,4-tricarboxylate => Homoisocitrate. Homoisocitrate <=> (Z)-But-1-ene-1,2,4-tricarboxylate + H2O (R04371, EC 4.2.1.36). Catalysed by homoaconitate hydratase: V865_007111 (91105912).
4) Homoisocitrate => 2-Oxoadipate. Homoisocitrate + NAD+ <=> 2-Oxoadipate + CO2 + NADH + H+ (R01934, EC 1.1.1.87). Catalysed by homoisocitrate dehydrogenase: V865_003035 (91101839).
5) 2-Oxoadipate <=> L-2-Aminoadipate. L-2-Aminoadipate + 2-Oxoglutarate <=> 2-Oxoadipate + L-Glutamate (R01939, EC 2.6.1.39). Catalysed by aromatic amino acid aminotransferase I / 2-aminoadipate transaminase: V865_001887 (91100691), V865_006494 (91105295), V865_008211 (91107012).
6) L-2-Aminoadipate => L-2-Aminoadipate adenylate. L-2-Aminoadipate + ATP <=> L-2-Aminoadipate adenylate + Diphosphate (R03098, EC 1.2.1.95). Catalysed by L-2-aminoadipate reductase: V865_000056 (91098860).
7) L-2-Aminoadipate adenylate => alpha-Aminoadipoyl-S-acyl enzyme. L-2-Aminoadipate adenylate + Holo-Lys2 <=> alpha-Aminoadipoyl-S-acyl enzyme + AMP (R04863, EC 1.2.1.95). Catalysed by L-2-aminoadipate reductase: V865_000056.
8) alpha-Aminoadipoyl-S-acyl enzyme => L-2-Aminoadipate 6-semialdehyde. alpha-Aminoadipoyl-S-acyl enzyme + NADPH + H+ <=> L-2-Aminoadipate 6-semialdehyde + Holo-Lys2 + NADP+ (R04390, EC 1.2.1.95). Catalysed by L-2-aminoadipate reductase: V865_000056.
9) L-2-Aminoadipate 6-semialdehyde => N6-(L-1,3-Dicarboxypropyl)-L-lysine. N6-(L-1,3-Dicarboxypropyl)-L-lysine + NADP+ + H2O <=> L-Glutamate + L-2-Aminoadipate 6-semialdehyde + NADPH + H+ (R02315, EC 1.5.1.10). Catalysed by spermidine synthase / saccharopine dehydrogenase (NADP+, L-glutamate-forming): V865_000171 (91098975).
10) N6-(L-1,3-Dicarboxypropyl)-L-lysine => L-Lysine. N6-(L-1,3-Dicarboxypropyl)-L-lysine + NAD+ + H2O <=> L-Lysine + 2-Oxoglutarate + NADH + H+ (R00715, EC 1.5.1.7). Catalysed by saccharopine dehydrogenase (NAD+, L-lysine forming): V865_002801 (91101605).

[Tryptophan biosynthesis, chorismate => tryptophan (module M00023, complete in this genome)]
1) Chorismate => Anthranilate. Chorismate + Ammonia <=> Anthranilate + Pyruvate + H2O (R00985, EC 4.1.3.27). Catalysed by anthranilate synthase component I: V865_004560 (91103361); anthranilate synthase / indole-3-glycerol phosphate synthase / phosphoribosylanthranilate isomerase: V865_001254 (91100058). Alternatively: Chorismate + L-Glutamine <=> Anthranilate + Pyruvate + L-Glutamate (R00986, EC 4.1.3.27). Catalysed by anthranilate synthase component I: V865_004560; anthranilate synthase / indole-3-glycerol phosphate synthase / phosphoribosylanthranilate isomerase: V865_001254.
2) Anthranilate => N-(5-Phospho-D-ribosyl)anthranilate. N-(5-Phospho-D-ribosyl)anthranilate + Diphosphate <=> Anthranilate + 5-Phospho-alpha-D-ribose 1-diphosphate (R01073, EC 2.4.2.18). Catalysed by anthranilate phosphoribosyltransferase: V865_005402 (91104203).
3) N-(5-Phospho-D-ribosyl)anthranilate <=> 1-(2-Carboxyphenylamino)-1-deoxy-D-ribulose 5-phosphate (R03509, EC 5.3.1.24). Catalysed by anthranilate synthase / indole-3-glycerol phosphate synthase / phosphoribosylanthranilate isomerase: V865_001254.
4) 1-(2-Carboxyphenylamino)-1-deoxy-D-ribulose 5-phosphate => Indoleglycerol phosphate. 1-(2-Carboxyphenylamino)-1-deoxy-D-ribulose 5-phosphate <=> Indoleglycerol phosphate + CO2 + H2O (R03508, EC 4.1.1.48). Catalysed by anthranilate synthase / indole-3-glycerol phosphate synthase / phosphoribosylanthranilate isomerase: V865_001254.
5) Indoleglycerol phosphate => L-Tryptophan. L-Serine + Indoleglycerol phosphate <=> L-Tryptophan + D-Glyceraldehyde 3-phosphate + H2O (R02722, EC 4.2.1.20). Catalysed by tryptophan synthase: V865_006554 (91105355).

[Glycolysis, core module involving three-carbon compounds (module M00002, complete in this genome)]
1) Glycerone phosphate <=> D-Glyceraldehyde 3-phosphate. D-Glyceraldehyde 3-phosphate <=> Glycerone phosphate (R01015, EC 5.3.1.1). Catalysed by triosephosphate isomerase (TIM): V865_000518 (91099322).
2) D-Glyceraldehyde 3-phosphate <=> 3-Phospho-D-glyceroyl phosphate. D-Glyceraldehyde 3-phosphate + Orthophosphate + NAD+ <=> 3-Phospho-D-glyceroyl phosphate + NADH + H+ (R01061, EC 1.2.1.12). Catalysed by glyceraldehyde 3-phosphate dehydrogenase (phosphorylating): V865_004697 (91103498), V865_006321 (91105122), V865_006356 (91105157).
3) 3-Phospho-D-glyceroyl phosphate <=> 3-Phospho-D-glycerate. ATP + 3-Phospho-D-glycerate <=> ADP + 3-Phospho-D-glyceroyl phosphate (R01512, EC 2.7.2.3). Catalysed by phosphoglycerate kinase: V865_000298 (91099102).
4) 3-Phospho-D-glycerate <=> 2-Phospho-D-glycerate. 2-Phospho-D-glycerate <=> 3-Phospho-D-glycerate (R01518, EC 5.4.2.12). Catalysed by 2,3-bisphosphoglycerate-independent phosphoglycerate mutase: V865_007108 (91105909).
5) 2-Phospho-D-glycerate <=> Phosphoenolpyruvate. 2-Phospho-D-glycerate <=> Phosphoenolpyruvate + H2O (R00658, EC 4.2.1.11). Catalysed by enolase 1/2/3: V865_003431 (91102235).
6) Phosphoenolpyruvate => Pyruvate. ATP + Pyruvate <=> ADP + Phosphoenolpyruvate (R00200, EC 2.7.1.40). Catalysed by pyruvate kinase: V865_005157 (91103958).

[Threonine biosynthesis, aspartate => homoserine => threonine (module M00018, complete in this genome)]
1) L-Aspartate => 4-Phospho-L-aspartate. ATP + L-Aspartate <=> ADP + 4-Phospho-L-aspartate (R00480, EC 2.7.2.4). Catalysed by aspartate kinase: V865_001796 (91100600).
2) 4-Phospho-L-aspartate => L-Aspartate 4-semialdehyde. L-Aspartate 4-semialdehyde + Orthophosphate + NADP+ <=> 4-Phospho-L-aspartate + NADPH + H+ (R02291, EC 1.2.1.11). Catalysed by aspartate-semialdehyde dehydrogenase: V865_000926 (91099730).
3) L-Aspartate 4-semialdehyde => L-Homoserine. L-Homoserine + NAD+ <=> L-Aspartate 4-semialdehyde + NADH + H+ (R01773, EC 1.1.1.3). Catalysed by homoserine dehydrogenase: V865_005552 (91104353). Alternatively: L-Homoserine + NADP+ <=> L-Aspartate 4-semialdehyde + NADPH + H+ (R01775, EC 1.1.1.3). Catalysed by homoserine dehydrogenase: V865_005552.
4) L-Homoserine => O-Phospho-L-homoserine. ATP + L-Homoserine <=> ADP + O-Phospho-L-homoserine (R01771, EC 2.7.1.39). Catalysed by homoserine kinase: V865_003227 (91102031).
5) O-Phospho-L-homoserine => L-Threonine. O-Phospho-L-homoserine + H2O <=> L-Threonine + Orthophosphate (R01466, EC 4.2.3.1). Catalysed by threonine synthase: V865_008519 (91107320).

[Ornithine biosynthesis, glutamate => ornithine (module M00028, complete in this genome)]
1) L-Glutamate => N-Acetyl-L-glutamate. Acetyl-CoA + L-Glutamate <=> CoA + N-Acetyl-L-glutamate (R00259, EC 2.3.1.1). Catalysed by amino-acid N-acetyltransferase: V865_007408 (91106209); glutamate N-acetyltransferase / amino-acid N-acetyltransferase: V865_002901 (91101705).
2) N-Acetyl-L-glutamate => N-Acetyl-L-glutamate 5-phosphate. ATP + N-Acetyl-L-glutamate <=> ADP + N-Acetyl-L-glutamate 5-phosphate (R02649, EC 2.7.2.8). Catalysed by N-acetyl-gamma-glutamyl-phosphate reductase / acetylglutamate kinase: V865_004833 (91103634).
3) N-Acetyl-L-glutamate 5-phosphate => N-Acetyl-L-glutamate 5-semialdehyde. N-Acetyl-L-glutamate 5-semialdehyde + Orthophosphate + NADP+ <=> N-Acetyl-L-glutamate 5-phosphate + NADPH + H+ (R03443, EC 1.2.1.38). Catalysed by N-acetyl-gamma-glutamyl-phosphate reductase / acetylglutamate kinase: V865_004833.
4) N-Acetyl-L-glutamate 5-semialdehyde => N-Acetylornithine. N-Acetylornithine + 2-Oxoglutarate <=> N-Acetyl-L-glutamate 5-semialdehyde + L-Glutamate (R02283, EC 2.6.1.11). Catalysed by acetylornithine aminotransferase: V865_005433 (91104234).
5) N-Acetylornithine => L-Ornithine. N-Acetylornithine + L-Glutamate <=> L-Ornithine + N-Acetyl-L-glutamate (R02282, EC 2.3.1.35). Catalysed by glutamate N-acetyltransferase / amino-acid N-acetyltransferase: V865_002901.

[Pentose phosphate pathway, non-oxidative phase, fructose-6P => ribose-5P (module M00007, complete in this genome)]
1) D-Fructose 6-phosphate + D-Glyceraldehyde 3-phosphate <=> D-Erythrose 4-phosphate + D-Xylulose 5-phosphate (R01067, EC 2.2.1.1). Catalysed by transketolase: V865_005926 (91104727).
2) D-Erythrose 4-phosphate + D-Fructose 6-phosphate <=> Sedoheptulose 7-phosphate + D-Glyceraldehyde 3-phosphate. Sedoheptulose 7-phosphate + D-Glyceraldehyde 3-phosphate <=> D-Erythrose 4-phosphate + D-Fructose 6-phosphate (R08575, EC 2.2.1.2). Catalysed by transaldolase: V865_004100 (91102902), V865_007954 (91106755).
3) Sedoheptulose 7-phosphate + D-Glyceraldehyde 3-phosphate <=> D-Ribose 5-phosphate + D-Xylulose 5-phosphate (R01641, EC 2.2.1.1). Catalysed by transketolase: V865_005926.
4) D-Xylulose 5-phosphate <=> D-Ribulose 5-phosphate. D-Ribulose 5-phosphate <=> D-Xylulose 5-phosphate (R01529, EC 5.1.3.1). Catalysed by ribulose-phosphate 3-epimerase: V865_005411 (91104212).
5) D-Ribulose 5-phosphate <=> D-Ribose 5-phosphate. D-Ribose 5-phosphate <=> D-Ribulose 5-phosphate (R01056, EC 5.3.1.6). Catalysed by ribose 5-phosphate isomerase A: V865_006165 (91104966); ribose 5-phosphate isomerase B: V865_005384 (91104185).

[Citrate cycle, first carbon oxidation, oxaloacetate => 2-oxoglutarate (module M00010, complete in this genome)]
1) Oxaloacetate + Acetyl-CoA => Citrate. Citrate + CoA <=> Acetyl-CoA + H2O + Oxaloacetate (R00351, EC 2.3.3.1). Catalysed by citrate synthase: V865_000815 (91099619).
2) Citrate => Isocitrate. Citrate <=> cis-Aconitate + H2O (R01325, EC 4.2.1.3). Catalysed by aconitate hydratase: V865_002995 (91101799). Then: Isocitrate <=> cis-Aconitate + H2O (R01900, EC 4.2.1.3). Catalysed by aconitate hydratase: V865_002995. Alternatively: Citrate <=> Isocitrate (R01324, EC 4.2.1.3). Catalysed by aconitate hydratase: V865_002995.
3) Isocitrate => 2-Oxoglutarate. Isocitrate + NADP+ <=> Oxalosuccinate + NADPH + H+ (R01899, EC 1.1.1.42). Catalysed by isocitrate dehydrogenase: V865_008110 (91106911). Then: Oxalosuccinate <=> 2-Oxoglutarate + CO2 (R00268, EC 1.1.1.42). Catalysed by isocitrate dehydrogenase: V865_008110. Alternatively: Isocitrate + NADP+ <=> 2-Oxoglutarate + CO2 + NADPH + H+ (R00267, EC 1.1.1.42). Catalysed by isocitrate dehydrogenase: V865_008110. Alternatively: Isocitrate + NAD+ <=> 2-Oxoglutarate + CO2 + NADH + H+ (R00709, EC 1.1.1.41). Catalysed by isocitrate dehydrogenase (NAD+): V865_004395 (91103196), V865_005556 (91104357).

[Tyrosine biosynthesis, chorismate => HPP => tyrosine (module M00025, complete in this genome)]
1) Chorismate <=> Prephenate (R01715, EC 5.4.99.5). Catalysed by chorismate mutase: V865_005329 (91104130).
2) Prephenate => 3-(4-Hydroxyphenyl)pyruvate. Prephenate + NADP+ <=> 3-(4-Hydroxyphenyl)pyruvate + CO2 + NADPH + H+ (R01730, EC 1.3.1.13). Catalysed by prephenate dehydrogenase (NADP+): V865_004101 (91102903).
3) 3-(4-Hydroxyphenyl)pyruvate => L-Tyrosine. L-Tyrosine + 2-Oxoglutarate <=> 3-(4-Hydroxyphenyl)pyruvate + L-Glutamate (R00734, EC 2.6.1.1, 2.6.1.5, 2.6.1.57, 2.6.1.9). Catalysed by histidinol-phosphate aminotransferase: V865_008249; aromatic amino acid aminotransferase I / 2-aminoadipate transaminase: V865_001887, V865_006494, V865_008211; aspartate aminotransferase, mitochondrial: V865_005238 (91104039), V865_005242 (91104043).

[Proline biosynthesis, glutamate => proline (module M00015, complete in this genome)]
1) L-Glutamate => L-Glutamyl 5-phosphate. ATP + L-Glutamate <=> ADP + L-Glutamyl 5-phosphate (R00239, EC 2.7.2.11). Catalysed by glutamate 5-kinase: V865_007287 (91106088).
2) L-Glutamyl 5-phosphate => L-Glutamate 5-semialdehyde. L-Glutamate 5-semialdehyde + Orthophosphate + NADP+ <=> L-Glutamyl 5-phosphate + NADPH + H+ (R03313, EC 1.2.1.41). Catalysed by glutamate-5-semialdehyde dehydrogenase: V865_005981 (91104782).
3) L-Glutamate 5-semialdehyde => (S)-1-Pyrroline-5-carboxylate. L-Glutamate 5-semialdehyde <=> (S)-1-Pyrroline-5-carboxylate + H2O (R03314). Non-enzymatic.
4) (S)-1-Pyrroline-5-carboxylate => L-Proline. L-Proline + NADP+ <=> (S)-1-Pyrroline-5-carboxylate + NADPH + H+ (R01251, EC 1.5.1.2). Catalysed by pyrroline-5-carboxylate reductase: V865_004931 (91103732).

[Arginine biosynthesis, ornithine => arginine (module M00844, complete in this genome)]
1) Carbamoyl phosphate + L-Ornithine => L-Citrulline. Carbamoyl phosphate + L-Ornithine <=> Orthophosphate + L-Citrulline (R01398, EC 2.1.3.3). Catalysed by ornithine carbamoyltransferase: V865_007381 (91106182).
2) L-Citrulline + L-Aspartate => N-(L-Arginino)succinate. ATP + L-Citrulline + L-Aspartate <=> AMP + Diphosphate + N-(L-Arginino)succinate (R01954, EC 6.3.4.5). Catalysed by argininosuccinate synthase: V865_005877 (91104678).
3) N-(L-Arginino)succinate => L-Arginine + Fumarate. N-(L-Arginino)succinate <=> Fumarate + L-Arginine (R01086, EC 4.3.2.1). Catalysed by argininosuccinate lyase: V865_006493 (91105294), V865_007407 (91106208).

[Cysteine biosynthesis, homocysteine + serine => cysteine (module M00338, complete in this genome)]
1) L-Serine + L-Homocysteine => L-Cystathionine. L-Serine + L-Homocysteine <=> L-Cystathionine + H2O (R01290, EC 4.2.1.22). Catalysed by cystathionine beta-synthase: V865_006559 (91105360).
2) L-Cystathionine => L-Cysteine. L-Cystathionine + H2O <=> L-Cysteine + Ammonia + 2-Oxobutanoate (R01001, EC 4.4.1.1). Catalysed by cystathionine gamma-lyase: V865_003388 (91102192).

[Valine/isoleucine biosynthesis, pyruvate => valine / 2-oxobutanoate => isoleucine (module M00019, partly present)]
1) Pyruvate => (S)-2-Acetolactate. (S)-2-Acetolactate + CO2 <=> 2 Pyruvate (R00226, EC 2.2.1.6). Catalysed by acetolactate synthase I/II/III large subunit: V865_000948 (91099752); acetolactate synthase I/III small subunit: V865_003114 (91101918).
2) (S)-2-Acetolactate <=> 3-Hydroxy-3-methyl-2-oxobutanoic acid (R05071, EC 1.1.1.86). Catalysed by ketol-acid reductoisomerase: V865_004795 (91103596).
3) 3-Hydroxy-3-methyl-2-oxobutanoic acid => (R)-2,3-Dihydroxy-3-methylbutanoate. (R)-2,3-Dihydroxy-3-methylbutanoate + NADP+ <=> 3-Hydroxy-3-methyl-2-oxobutanoic acid + NADPH + H+ (R04440, EC 1.1.1.86). Catalysed by ketol-acid reductoisomerase: V865_004795.
* Alternative to steps 2-3: (S)-2-Acetolactate => (R)-2,3-Dihydroxy-3-methylbutanoate. (R)-2,3-Dihydroxy-3-methylbutanoate + NADP+ <=> (S)-2-Acetolactate + NADPH + H+ (R04439, EC 1.1.1.86). Catalysed by ketol-acid reductoisomerase: V865_004795.
4) (R)-2,3-Dihydroxy-3-methylbutanoate => 3-Methyl-2-oxobutanoic acid. Reaction R04441. No gene is listed for this step.
5) 3-Methyl-2-oxobutanoic acid <=> L-Valine. L-Valine + 2-Oxoglutarate <=> 3-Methyl-2-oxobutanoic acid + L-Glutamate (R01214, EC 2.6.1.42). Catalysed by branched-chain amino acid aminotransferase: V865_003313 (91102117), V865_004540 (91103341).
6) New starting compound: 2-Oxobutanoate => (S)-2-Aceto-2-hydroxybutanoate. Pyruvate + 2-Oxobutanoate <=> (S)-2-Aceto-2-hydroxybutanoate + CO2 (R08648, EC 2.2.1.6). Catalysed by acetolactate synthase I/II/III large subunit: V865_000948; acetolactate synthase I/III small subunit: V865_003114.
7) (S)-2-Aceto-2-hydroxybutanoate <=> (R)-3-Hydroxy-3-methyl-2-oxopentanoate (R05069, EC 1.1.1.86). Catalysed by ketol-acid reductoisomerase: V865_004795.
8) (R)-3-Hydroxy-3-methyl-2-oxopentanoate => (R)-2,3-Dihydroxy-3-methylpentanoate. (R)-2,3-Dihydroxy-3-methylpentanoate + NADP+ <=> (R)-3-Hydroxy-3-methyl-2-oxopentanoate + NADPH + H+ (R05068, EC 1.1.1.86). Catalysed by ketol-acid reductoisomerase: V865_004795.
9) (R)-2,3-Dihydroxy-3-methylpentanoate => (S)-3-Methyl-2-oxopentanoic acid. Reaction R05070. No gene is listed for this step.
10) (S)-3-Methyl-2-oxopentanoic acid <=> L-Isoleucine. L-Isoleucine + 2-Oxoglutarate <=> (S)-3-Methyl-2-oxopentanoic acid + L-Glutamate (R02199, EC 2.6.1.42). Catalysed by branched-chain amino acid aminotransferase: V865_003313, V865_004540.

[Methionine biosynthesis, aspartate => homoserine => methionine (module M00017, partly present)]
1) L-Aspartate => 4-Phospho-L-aspartate. Reaction R00480 (V865_001796), as in step 1 of module M00018.
2) 4-Phospho-L-aspartate => L-Aspartate 4-semialdehyde. Reaction R02291 (V865_000926), as in step 2 of module M00018.
3) L-Aspartate 4-semialdehyde => L-Homoserine. Reaction R01773 (V865_005552), as in step 3 of module M00018. Alternatively: Reaction R01775 (V865_005552), as in step 3 of module M00018.
4) L-Homoserine => O-Succinyl-L-homoserine. Succinyl-CoA + L-Homoserine <=> CoA + O-Succinyl-L-homoserine (R01777, EC 2.3.1.46). Catalysed by homoserine O-acetyltransferase/O-succinyltransferase: V865_001414 (91100218).
5) O-Succinyl-L-homoserine => L-Cystathionine. O-Succinyl-L-homoserine + L-Cysteine <=> L-Cystathionine + Succinate (R03260, EC 2.5.1.48). Catalysed by cystathionine gamma-synthase: V865_003902 (91102704).
6) From the product of step 3: L-Homoserine => O-Phospho-L-homoserine. Reaction R01771 (V865_003227), as in step 4 of module M00018.
7) O-Phospho-L-homoserine => L-Cystathionine. Reaction R13363. No gene is listed for this step.
8) L-Cystathionine => L-Homocysteine. Reaction R01286. No gene is listed for this step.
9) L-Homocysteine => L-Methionine. 5-Methyltetrahydropteroyltri-L-glutamate + L-Homocysteine <=> Tetrahydropteroyltri-L-glutamate + L-Methionine (R04405, EC 2.1.1.14). Catalysed by 5-methyltetrahydropteroyltriglutamate--homocysteine methyltransferase: V865_004024 (91102826).

[Serine biosynthesis, glycerate-3P => serine (module M00020, partly present)]
1) 3-Phospho-D-glycerate <=> 3-Phosphonooxypyruvate. 3-Phospho-D-glycerate + NAD+ <=> 3-Phosphonooxypyruvate + NADH + H+ (R01513, EC 1.1.1.95). Catalysed by D-3-phosphoglycerate dehydrogenase / 2-oxoglutarate reductase: V865_006523 (91105324).
2) 3-Phosphonooxypyruvate <=> O-Phospho-L-serine. O-Phospho-L-serine + 2-Oxoglutarate <=> 3-Phosphonooxypyruvate + L-Glutamate (R04173, EC 2.6.1.52). Catalysed by phosphoserine aminotransferase: V865_003703 (91102506).
3) O-Phospho-L-serine => L-Serine. Reaction R00582. No gene is listed for this step.

[Formaldehyde assimilation, ribulose monophosphate pathway (module M00345, partly present)]
1) D-Ribulose 5-phosphate + Formaldehyde <=> D-arabino-Hex-3-ulose 6-phosphate. Reaction R05338. No gene is listed for this step.
2) D-arabino-Hex-3-ulose 6-phosphate <=> D-Fructose 6-phosphate. Reaction R05339. No gene is listed for this step.
3) D-Fructose 6-phosphate <=> D-Fructose 1,6-bisphosphate. ATP + D-Fructose 6-phosphate <=> ADP + D-Fructose 1,6-bisphosphate (R00756, EC 2.7.1.11). Catalysed by 6-phosphofructokinase 1: V865_005727 (91104528).
4) D-Fructose 1,6-bisphosphate <=> D-Glyceraldehyde 3-phosphate. D-Fructose 1,6-bisphosphate <=> Glycerone phosphate + D-Glyceraldehyde 3-phosphate (R01068, EC 4.1.2.13). Catalysed by fructose-bisphosphate aldolase, class II: V865_005390 (91104191), V865_008578 (91107379).

[Further reactions]
* L-Threonine => 2-Oxobutanoate. L-Threonine <=> 2-Oxobutanoate + Ammonia (R00996, EC 4.3.1.19). Catalysed by threonine dehydratase: V865_002693 (91101497), V865_007163 (91105964); L-serine/L-threonine ammonia-lyase: V865_001483 (91100287), V865_001541 (91100345).
* L-Methionine => S-Adenosyl-L-methionine. Orthophosphate + Diphosphate + S-Adenosyl-L-methionine <=> ATP + L-Methionine + H2O (R00177, EC 2.5.1.6). Catalysed by S-adenosylmethionine synthetase: V865_004357 (91103158), V865_008360 (91107161).
* L-Arginine => L-Ornithine + Urea. L-Arginine + H2O <=> L-Ornithine + Urea (R00551, EC 3.5.3.1). Catalysed by arginase: V865_000132 (91098936).
* D-erythro-3-Methylmalate => 2-Oxobutanoate. 2-Oxobutanoate + CO2 + NADH + H+ <=> D-erythro-3-Methylmalate + NAD+ (R00994, EC 1.1.1.85). Catalysed by 3-isopropylmalate dehydrogenase: V865_004364 (91103165).
* Phenylpyruvate => L-Phenylalanine. L-Phenylalanine + 2-Oxoglutarate <=> Phenylpyruvate + L-Glutamate (R00694, EC 2.6.1.1, 2.6.1.5, 2.6.1.57, 2.6.1.9). Catalysed by histidinol-phosphate aminotransferase: V865_008249; aromatic amino acid aminotransferase I / 2-aminoadipate transaminase: V865_001887, V865_006494, V865_008211; aspartate aminotransferase, mitochondrial: V865_005238, V865_005242.
* O-Acetyl-L-serine + Hydrogen sulfide => L-Cysteine. O-Acetyl-L-serine + Hydrogen sulfide <=> L-Cysteine + Acetate (R00897, EC 2.5.1.47). Catalysed by cysteine synthase: V865_002560 (91101364), V865_003942 (91102744).
* D-Ribose 5-phosphate => 5-Phospho-alpha-D-ribose 1-diphosphate. ATP + D-Ribose 5-phosphate <=> AMP + 5-Phospho-alpha-D-ribose 1-diphosphate (R01049, EC 2.7.6.1). Catalysed by ribose-phosphate pyrophosphokinase: V865_000334 (91099138), V865_007301 (91106102).
* Pyruvate => Oxaloacetate. ATP + Pyruvate + HCO3- <=> ADP + Orthophosphate + Oxaloacetate (R00344, EC 6.4.1.1). Catalysed by pyruvate carboxylase: V865_004900 (91103701).
* 3-Methyl-2-oxobutanoic acid => alpha-Isopropylmalate. alpha-Isopropylmalate + CoA <=> Acetyl-CoA + 3-Methyl-2-oxobutanoic acid + H2O (R01213, EC 2.3.3.13). Catalysed by 2-isopropylmalate synthase: V865_006680 (91105481).
* alpha-Isopropylmalate => (2R,3S)-3-Isopropylmalate. (2R,3S)-3-Isopropylmalate <=> alpha-Isopropylmalate (R10170, EC 4.2.1.33). Catalysed by 3-isopropylmalate dehydratase: V865_000962 (91099766).
* (2R,3S)-3-Isopropylmalate => 4-Methyl-2-oxopentanoate. (2R,3S)-3-Isopropylmalate + NAD+ <=> 4-Methyl-2-oxopentanoate + CO2 + NADH + H+ (R10052, EC 1.1.1.85). Catalysed by 3-isopropylmalate dehydrogenase: V865_004364.
* L-Aspartate <=> Oxaloacetate. L-Aspartate + 2-Oxoglutarate <=> Oxaloacetate + L-Glutamate (R00355, EC 2.6.1.1). Catalysed by aspartate aminotransferase, mitochondrial: V865_005238, V865_005242.
* L-Aspartate => L-Asparagine. ATP + L-Aspartate + L-Glutamine + H2O <=> AMP + Diphosphate + L-Asparagine + L-Glutamate (R00578, EC 6.3.5.4). Catalysed by asparagine synthase (glutamine-hydrolysing): V865_003678 (91102481).
* L-Glutamate => L-Glutamine. ATP + L-Glutamate + Ammonia <=> ADP + Orthophosphate + L-Glutamine (R00253, EC 6.3.1.2). Catalysed by glutamine synthetase: V865_004380 (91103181), V865_006468 (91105269).
* L-Threonine <=> Glycine. L-Threonine <=> Glycine + Acetaldehyde (R00751, EC 4.1.2.48). Catalysed by threonine aldolase: V865_007449 (91106250).
* Glycine <=> L-Serine. 5,10-Methylenetetrahydrofolate + Glycine + H2O <=> Tetrahydrofolate + L-Serine (R00945, EC 2.1.2.1). Catalysed by glycine hydroxymethyltransferase: V865_005798 (91104599).
* L-Serine => Pyruvate. L-Serine <=> Pyruvate + Ammonia (R00220, EC 4.3.1.17, 4.3.1.19). Catalysed by threonine dehydratase: V865_002693, V865_007163; L-serine/L-threonine ammonia-lyase: V865_001483, V865_001541.
* L-2-Aminoadipate => L-2-Aminoadipate 6-semialdehyde. L-2-Aminoadipate 6-semialdehyde + NADP+ + AMP + Diphosphate <=> L-2-Aminoadipate + NADPH + H+ + ATP (R11679, EC 1.2.1.95). Catalysed by L-2-aminoadipate reductase: V865_000056.
* 2-Oxoglutarate <=> L-Glutamate. L-Alanine + 2-Oxoglutarate <=> Pyruvate + L-Glutamate (R00258, EC 2.6.1.2). Catalysed by alanine transaminase: V865_000137 (91098941).
* (S)-1-Pyrroline-5-carboxylate => L-Proline. L-Proline + NAD+ <=> (S)-1-Pyrroline-5-carboxylate + NADH + H+ (R01248, EC 1.5.1.2). Catalysed by pyrroline-5-carboxylate reductase: V865_004931.
* O-Phospho-L-serine => L-Cysteine. O-Phospho-L-serine + Hydrogen sulfide <=> L-Cysteine + Orthophosphate (R07274, EC 2.5.1.47). Catalysed by cysteine synthase: V865_002560, V865_003942.
* L-Histidinol => L-Histidine. L-Histidinol + 2 NAD+ + H2O <=> L-Histidine + 2 NADH + 2 H+ (R01158, EC 1.1.1.23). Catalysed by phosphoribosyl-ATP pyrophosphohydrolase / phosphoribosyl-AMP cyclohydrolase / histidinol dehydrogenase: V865_002736.
* L-Leucine <=> 4-Methyl-2-oxopentanoate. L-Leucine + 2-Oxoglutarate <=> 4-Methyl-2-oxopentanoate + L-Glutamate (R01090, EC 2.6.1.42). Catalysed by branched-chain amino acid aminotransferase: V865_003313, V865_004540.

[Other genes on the map]
* V865_005570 (91104371): (RefSeq) uncharacterized protein [K00264; EC 1.4.1.14]

[Modules complete in this genome]
* Shikimate pathway, phosphoenolpyruvate + erythrose-4P => chorismate (M00022)
* Tryptophan biosynthesis, chorismate => tryptophan (M00023)
* Tyrosine biosynthesis, chorismate => HPP => tyrosine (M00025)
* Histidine biosynthesis, PRPP => histidine (M00026)
* Ornithine biosynthesis, glutamate => ornithine (M00028)
* Lysine biosynthesis, AAA pathway, 2-oxoglutarate => 2-aminoadipate => lysine (M00030)
* Cysteine biosynthesis, homocysteine + serine => cysteine (M00338)
* Citrate cycle, first carbon oxidation, oxaloacetate => 2-oxoglutarate (M00010)
* Glycolysis, core module involving three-carbon compounds (M00002)
* PRPP biosynthesis, ribose-5P => PRPP (M00005)
* Lysine biosynthesis, 2-oxoglutarate => 2-oxoadipate (M00433)
* Pentose phosphate pathway, non-oxidative phase, fructose-6P => ribose-5P (M00007)
* Proline biosynthesis, glutamate => proline (M00015)
* Threonine biosynthesis, aspartate => homoserine => threonine (M00018)
* Leucine biosynthesis, 2-oxoisovalerate => 2-oxoisocaproate (M00432)
* Arginine biosynthesis, ornithine => arginine (M00844)
